# Peroxisome - Synechococcus sp. WH 8101
KEGG pathway synu04146
Organism: Synechococcus sp. WH 8101 (Prokaryotes > Bacteria > Cyanobacteriota > Synechococcus)
Derived from the reference map by orthology, which does not show that the pathway is active here.
Only part of this genome's gene assignments is listed here.
Class: Cellular Processes > Transport and catabolism

Peroxisomes are essential organelles that play a key role in redox signalling and lipid homeostasis. They contribute to many crucial metabolic processes such as fatty acid oxidation, biosynthesis of ether lipids and free radical detoxification. The biogenesis of peroxisomes starts with the early peroxins PEX3, PEX16 and PEX19 and proceeds via several steps. The import of membrane proteins into peroxisomes needs PEX19 for recognition, targeting and insertion via docking at PEX3. Matrix proteins in the cytosol are recognized by peroxisomal targeting signals (PTS) and transported to the docking complex at the peroxisomal membrane. Peroxisomes' deficiencies lead to severe and often fatal inherited peroxisomal disorders (PD). PDs are usually classified in two groups. The first group is disorders of peroxisome biogenesis which include Zellweger syndrome, and the second group is single peroxisomal enzyme deficiencies.

## Genes
  SynWH8101_1639: alanine--glyoxylate aminotransferase family protein [K00830; EC 2.6.1.44, 2.6.1.45, 2.6.1.51]
